Starch and sucrose metabolism in Gordonibacter pamelaeae
Subsystem of Gordonibacter_pamelaeae_7_10_1_bT_DSM_19378 (TobyL98/RP2_gutFBA), a genome-scale metabolic model of Gordonibacter pamelaeae. It holds 5 reactions and 2 genes.

reaction | equation | compartment | EC | gene rule | PMID
BGLA: 1,4-beta-D-Glucan glucohydrolase | H2O + cellobiose → 2 D-glucose | cytosol | 3.2.1.21, 3.2.1.74 | 657308.3.peg.2337 | -
MADGBG: beta-glucosidase (methyl-alpha-D-glucoside) | H2O + alpha-Methyl-D-glucoside ⇌ D-glucose + methanol | cytosol | - | 657308.3.peg.2337 | -
MBDGBG: beta-glucosidase | H2O + beta-Methylglucoside ⇌ D-glucose + methanol | cytosol | - | 657308.3.peg.2337 | -
BGLAr: 1,4-beta-D-Glucan glucohydrolase, reversible | H2O + cellobiose ⇌ 2 beta D-glucose | cytosol | - | 657308.3.peg.2337 | -
MALTATr: maltose O-acetyltransferase | Acetyl-CoA + Maltose ⇌ CoA + Acetyl-maltose | cytosol | 2.3.1.79 | 657308.3.peg.2022 | -

Genes: 657308.3.peg.2337, 657308.3.peg.2022